Cofactor and Prosthetic Group Biosynthesis in an organism or community that the file does not name
Subsystem of SRR9220364.asm1 (Gibbons-Lab/2021_microbiome_course_data), a genome-scale metabolic model of an organism or community that the file does not name. It holds 97 reactions and 68 genes.
The model file names no subsystems; reactions are grouped by the subsystem or pathway that their identifiers have in BiGG, VMH, KEGG or MetaCyc, so a group may be only a fragment of its pathway.

- Chorismate + L-Glutamine -> 4-amino-4-deoxychorismate + L-Glutamate in the cytosol. 4-amino-4-deoxychorismate synthase (EC 2.6.1.85), encoded by k141_13_36 or k141_9_461 or (k141_13_36 and k141_9_461). Rhea 11672, 11673; KEGG R01716; MetaNetX MNXR95440.
- 4-amino-4-deoxychorismate -> 4-Aminobenzoate + H+ + Pyruvate in the cytosol. 4-aminobenzoate synthase (EC 4.1.3.38), encoded by k141_13_36 or k141_9_268. Rhea 16201, 16202; KEGG R05553; MetaNetX MNXR95436.
- 4-Aminobenzoate + 6-hydroxymethyl-dihydropterin pyrophosphate -> Dihydropteroate + Diphosphate in the cytosol. Dihydropteroate synthase (EC 2.5.1.15), encoded by k141_24_24. Rhea 19949, 19950; KEGG R03067; MetaNetX MNXR140085.
- ATP + Dihydropteroate + L-Glutamate -> ADP + 7,8-Dihydrofolate + H+ + Phosphate in the cytosol. Dihydrofolate synthase (EC 6.3.2.12, 6.3.2.17), encoded by k141_21_116. Rhea 23584, 23585; KEGG R02237; MetaNetX MNXR140043.
- 7,8-Dihydrofolate + H+ + NADPH <-> NADP+ + 5,6,7,8-Tetrahydrofolate in the cytosol. Dihydrofolate reductase (EC 1.5.1.3), encoded by k141_24_24 or k141_24_46 or k141_24_47. Rhea 15009, 15010; KEGG R00939; MetaNetX MNXR97401.
- Glyceraldehyde 3-phosphate + H+ + Pyruvate -> CO2 + 1-deoxy-D-xylulose 5-phosphate in the cytosol. 1-deoxy-D-xylulose 5-phosphate synthase (EC 2.2.1.7), encoded by k141_9_49. Rhea 12605, 12606; KEGG R05636; MetaNetX MNXR97831.
- 1-deoxy-D-xylulose 5-phosphate + H+ + NADPH -> 2-C-methyl-D-erythritol 4-phosphate + NADP+ in the cytosol. 1-deoxy-D-xylulose reductoisomerase (EC 1.1.1.267), encoded by k141_21_198. Rhea 13717, 13718; KEGG R05688; MetaNetX MNXR97830.
- 2-C-methyl-D-erythritol 4-phosphate + CTP + H+ -> 4-(cytidine 5'-diphospho)-2-C-methyl-D-erythritol + Diphosphate in the cytosol. 2-C-methyl-D-erythritol 4-phosphate cytidylyltransferase (EC 2.7.7.60), encoded by k141_24_176. Rhea 13429, 13430; KEGG R05633; MetaNetX MNXR96807.
- 4-(cytidine 5'-diphospho)-2-C-methyl-D-erythritol + ATP -> 2-phospho-4-(cytidine 5'-diphospho)-2-C-methyl-D-erythritol + ADP + H+ in the cytosol. 4-(cytidine 5'-diphospho)-2-C-methyl-D-erythritol kinase (EC 2.7.1.148), encoded by k141_19_6. Rhea 18437, 18438; KEGG R05634; MetaNetX MNXR96558.
- 2-phospho-4-(cytidine 5'-diphospho)-2-C-methyl-D-erythritol -> 2-C-methyl-D-erythritol 2,4-cyclodiphosphate + CMP in the cytosol. 2-C-methyl-D-erythritol 2,4-cyclodiphosphate synthase (EC 4.6.1.12), encoded by k141_9_229. Rhea 23864, 23865; KEGG R05637; MetaNetX MNXR101424.
- 2-C-methyl-D-erythritol 2,4-cyclodiphosphate + NADH -> 1-hydroxy-2-methyl-2-(E)-butenyl 4-diphosphate + H2O + NAD+ in the cytosol. 2C-methyl-D-erythritol 2,4 cyclodiphosphate dehydratase, encoded by k141_21_197. MetaNetX MNXR101448.
- 1-hydroxy-2-methyl-2-(E)-butenyl 4-diphosphate + H+ + NADH -> Dimethylallyl diphosphate + H2O + NAD+ in the cytosol. 1-hydroxy-2-methyl-2-(E)-butenyl 4-diphosphate reductase (dmpp) (EC 1.17.1.2), encoded by k141_21_110 or k141_9_234. MetaNetX MNXR97524.
- Dimethylallyl diphosphate + Isopentenyl diphosphate -> Geranyl diphosphate + Diphosphate in the cytosol. Dimethylallyltranstransferase (EC 2.5.1.1), encoded by k141_21_50. Rhea 22408, 22409; KEGG R01658; MetaNetX MNXR97512.
- Geranyl diphosphate + Isopentenyl diphosphate -> Farnesyl diphosphate + Diphosphate in the cytosol. Geranyltranstransferase (EC 2.5.1.10), encoded by k141_21_194 or k141_21_50. Rhea 19361, 19362; KEGG R02003; MetaNetX MNXR99634.
- Farnesyl diphosphate + 5 Isopentenyl diphosphate -> All-trans-Octaprenyl diphosphate + 5 Diphosphate in the cytosol. Octaprenyl pyrophosphate synthase (EC 2.5.1.90), encoded by k141_21_50. Rhea 27798, 27799; KEGG R09248; MetaNetX MNXR102153.
- 1,4-Dihydroxy-2-naphthoate + All-trans-Octaprenyl diphosphate -> 2-Demethylmenaquinone 8 + CO2 + H+ + Diphosphate in the cytosol. 1,4-dihydroxy-2-naphthoate octaprenyltransferase, encoded by k141_24_58. MetaNetX MNXR97406.
- 2-Demethylmenaquinone 8 + S-Adenosyl-L-methionine -> S-Adenosyl-L-homocysteine + H+ + Menaquinone 8 in the cytosol. S-adenosylmethione:2-demethylmenaquinone methyltransferase, no gene assigned. MetaNetX MNXR95823.
- 1,4-Dihydroxy-2-naphthoate + H+ + All-trans-Octaprenyl diphosphate -> 2-Demethylmenaquinol 8 + CO2 + Diphosphate in the cytosol. 1,4-dihydroxy-2-naphthoate octaprenyltransferase (EC 2.5.1.74), encoded by k141_24_58. Rhea 30099, 30100; MetaNetX MNXR97408.
- 4-Hydroxybenzoate + All-trans-Octaprenyl diphosphate -> 3-Octaprenyl-4-hydroxybenzoate + Diphosphate in the cytosol. Hydroxybenzoate octaprenyltransferase (EC 2.5.1.39), no gene assigned. Rhea 27782, 27783; KEGG R05615; MetaNetX MNXR100566.
- 3-Octaprenyl-4-hydroxybenzoate + H+ -> 2-Octaprenylphenol + CO2 in the cytosol. Octaprenyl-hydroxybenzoate decarboxylase (EC 4.1.1.98), no gene assigned. Rhea 27778, 27779; KEGG R04986; MetaNetX MNXR102201.
- 2-Octaprenylphenol + 0.5 O2 -> 2-Octaprenyl-6-hydroxyphenol in the cytosol. 2-Octaprenylphenol hydroxylase, encoded by k141_24_339. MetaNetX MNXR102203.
- Farnesyl diphosphate + 8 Isopentenyl diphosphate + H+ -> 8 Diphosphate + Undecaprenyl diphosphate in the cytosol. Undecaprenyl diphosphate synthase (EC 2.5.1.31), encoded by k141_21_194 or (k141_21_194 and k141_21_50). MetaNetX MNXR105043.
- 1-hydroxy-2-methyl-2-(E)-butenyl 4-diphosphate + H+ + NADH -> H2O + Isopentenyl diphosphate + NAD+ in the cytosol. 1-hydroxy-2-methyl-2-(E)-butenyl 4-diphosphate reductase (ipdp) (EC 1.17.1.2), encoded by k141_21_110 or k141_9_234. MetaNetX MNXR100874.
- ATP + L-Cysteine + 1-deoxy-D-xylulose 5-phosphate + L-Tyrosine -> 4-Hydroxy-benzyl alcohol + 4-Methyl-5-(2-phosphoethyl)-thiazole + L-Alanine + AMP + CO2 + H2O + H+ + Diphosphate in the cytosol. Thiazole phosphate synthesis, encoded by k141_24_373 or k141_24_374 or k141_9_279 or (k141_24_373 and k141_9_279) or (k141_24_372 and k141_24_374 and k141_9_279). MetaNetX MNXR104858.
- 2-Methyl-4-amino-5-hydroxymethylpyrimidine diphosphate + 4-Methyl-5-(2-phosphoethyl)-thiazole + H+ -> Diphosphate + Thiamin monophosphate in the cytosol. Thiamine-phosphate diphosphorylase (EC 2.5.1.3), encoded by k141_21_186 or k141_9_339. Rhea 22328, 22329; KEGG R03223; MetaNetX MNXR104908.
- ATP + Thiamin monophosphate -> ADP + Thiamine diphosphate in the cytosol. Thiamine-phosphate kinase (EC 2.7.4.16), no gene assigned. Rhea 15913, 15914; KEGG R00617; MetaNetX MNXR104907.
- H2O + Thiamine diphosphate -> H+ + Phosphate + Thiamin monophosphate in the cytosol. Thiamin pyrophosphatase (EC 3.6.1.-, 3.6.1.15), encoded by k141_24_218. Rhea 27998, 27999; KEGG R00615; MetaNetX MNXR104756.
- L-Alanine + Pyridoxal 5'-phosphate -> Pyridoxamine 5'-phosphate + Pyruvate in the cytosol. Alanine transaminase, encoded by k141_9_478. Rhea 30023, 30024; MetaNetX MNXR95699.
- H2O + Pyridoxamine 5'-phosphate -> Phosphate + Pyridoxamine in the cytosol. Hypothetical enyme (EC 3.1.3.74), no gene assigned. Rhea 25135, 25136; KEGG R02494; MetaNetX MNXR100763.
- ATP + Pyridoxamine -> ADP + H+ + Pyridoxamine 5'-phosphate in the cytosol. Pyridoxamine kinase (EC 2.7.1.35), encoded by k141_9_154. Rhea 25104, 25105; KEGG R02493; MetaNetX MNXR103357.
- ATP + L-Glutamate + TRNA (Glu) -> AMP + L-Glutamyl-tRNA(Glu) + Diphosphate in the cytosol. Glutamyl-tRNA synthetase (EC 6.1.1.17, 6.1.1.24), encoded by k141_24_268. KEGG R05578; MetaNetX MNXR100295.
- L-Glutamyl-tRNA(Glu) + H+ + NADPH -> L-Glutamate 1-semialdehyde + NADP+ + TRNA (Glu) in the cytosol. Glutamyl-tRNA reductase (EC 1.2.1.70), no gene assigned. KEGG R04109; MetaNetX MNXR100294.
- L-Glutamate 1-semialdehyde <-> 5-Amino-4-oxopentanoate in the cytosol. Glutamate-1-semialdehyde aminotransferase (EC 5.4.3.8), no gene assigned. Rhea 14265, 14266; KEGG R02272; MetaNetX MNXR99850.
- 2 5-Amino-4-oxopentanoate -> 2 H2O + H+ + Porphobilinogen in the cytosol. Porphobilinogen synthase (EC 4.2.1.24), no gene assigned. Rhea 24064, 24065; KEGG R00036; MetaNetX MNXR103095.
- Glyceraldehyde 3-phosphate + L-Glutamine + D-Ribulose 5-phosphate <-> L-Glutamate + 3 H2O + H+ + Phosphate + Pyridoxal 5'-phosphate in the cytosol. Pyridoxal 5-phosphate synthase (EC 4.3.3.6), encoded by k141_28_4 or (k141_28_3 and k141_28_4). KEGG R07456; MetaNetX MNXR103369.
- D-Alanine + Pyridoxal 5'-phosphate -> Pyridoxamine 5'-phosphate + Pyruvate in the cytosol. D-alanine transaminase, encoded by k141_9_478. Rhea 28562, 28563; KEGG R01147; MetaNetX MNXR95697.
- 5-amino-1-(5-phospho-D-ribosyl)imidazole + H2O + NAD+ -> 4-Amino-2-methyl-5-phosphomethylpyrimidine + 2 Formate + 3 H+ + NADH in the cytosol. 4-amino-2-methyl-5-phosphomethylpyrimidine synthetase, encoded by k141_9_339. MetaNetX MNXR142626.
- 4-Amino-2-methyl-5-phosphomethylpyrimidine + ATP -> 2-Methyl-4-amino-5-hydroxymethylpyrimidine diphosphate + ADP in the cytosol. Phosphomethylpyrimidine kinase (EC 2.7.4.7), encoded by k141_21_186 or k141_9_154. MetaNetX MNXR143305.
- 5-Amino-6-(5'-phosphoribosylamino)uracil + H+ + NADPH -> 5-Amino-6-(5'-phosphoribitylamino)uracil + NADP+ in the cytosol. 5-amino-6-(5-phosphoribosylamino)uracil reductase (EC 1.1.1.193), encoded by k141_24_17. Rhea 17845, 17846; KEGG R03458; MetaNetX MNXR95898.
- 5-Amino-6-(5'-phosphoribitylamino)uracil + H2O -> 4-(1-D-Ribitylamino)-5-aminouracil + Phosphate in the cytosol. Pyrimidine phosphatase (EC 3.1.3.-, 3.1.3.104), encoded by k141_21_21. Rhea 25197, 25198; KEGG R07280; MetaNetX MNXR96145.
- 4-(1-D-Ribitylamino)-5-aminouracil + 3,4-dihydroxy-2-butanone 4-phosphate -> 6,7-Dimethyl-8-(1-D-ribityl)lumazine + 2 H2O + Phosphate in the cytosol. Riboflavin synthase (EC 2.5.1.78, 2.5.1.9), no gene assigned. KEGG R04457; MetaNetX MNXR97501.
- 2 6,7-Dimethyl-8-(1-D-ribityl)lumazine -> 4-(1-D-Ribitylamino)-5-aminouracil + Riboflavin C17H20N4O6 in the cytosol. Riboflavin synthase (EC 2.5.1.9), no gene assigned. Rhea 20772, 20773; KEGG R00066; MetaNetX MNXR103430.
- ATP + Riboflavin C17H20N4O6 -> ADP + FMN C17H19N4O9P + H+ in the cytosol. Riboflavin kinase (EC 2.7.1.26), encoded by k141_24_84. Rhea 14357, 14358; KEGG R00549; MetaNetX MNXR103429.
- ATP + FMN C17H19N4O9P + H+ -> FAD + Diphosphate in the cytosol. FMN adenylyltransferase (EC 2.7.7.2), encoded by k141_24_84. Rhea 17237, 17238; KEGG R00161; MetaNetX MNXR95501.
- FMN C17H19N4O9P + H+ + NADH -> Reduced FMN + NAD+ in the cytosol. FMN reductase (EC 1.5.1.-, 1.5.1.36, 1.5.1.39, 1.5.1.41, 1.5.1.42), no gene assigned. Rhea 21620, 21621; KEGG R05705; MetaNetX MNXR99607.
- D-Ribulose 5-phosphate -> 3,4-dihydroxy-2-butanone 4-phosphate + Formate in the cytosol. 3,4-Dihydroxy-2-butanone-4-phosphate synthase (EC 4.1.99.12), no gene assigned. KEGG R07281; MetaNetX MNXR97178.
- D-Erythrose 4-phosphate + H2O + NAD+ <-> 4-Phospho-D-erythronate + 2 H+ + NADH in the cytosol. Erythrose 4-phosphate dehydrogenase (EC 1.2.1.72), encoded by k141_21_108. Rhea 12056, 12057; KEGG R01825; MetaNetX MNXR97842.
- 4-Phospho-D-erythronate + NAD+ <-> H+ + NADH + 2-Oxo-3-hydroxy-4-phosphobutanoate in the cytosol. Erythronate 4-phosphate (4per) dehydrogenase (EC 1.1.1.290), encoded by k141_21_140 or k141_24_132. Rhea 18829, 18830; KEGG R04210; MetaNetX MNXR102495.
- Reduced ferredoxin + H+ + NADP+ -> Oxidized ferredoxin + NADPH in the cytosol. R01195, encoded by k141_13_53.
- ATP + GDP -> AMP + H+ + Guanosine 3',5'-bis(diphosphate) in the cytosol. GDP diphosphokinase (EC 2.7.6.5), encoded by k141_21_36 or k141_21_66. Rhea 28098, 28099; MetaNetX MNXR100088.
- H2O + Guanosine 3',5'-bis(diphosphate) -> GDP + Diphosphate in the cytosol. Guanosine-3',5'-bis(diphosphate) 3'-diphosphatase (EC 3.1.7.2), encoded by k141_21_36 or k141_21_66. Rhea 14253, 14254; KEGG R00336; MetaNetX MNXR103109.
- Oxidized glutathione + H+ + NADPH <-> 2 Reduced glutathione + NADP+ in the cytosol. Glutathione oxidoreductase (EC 1.8.1.7), no gene assigned. Rhea 11740, 11741; KEGG R00115; MetaNetX MNXR100098.
- Reduced glutathione + H2O -> Cys Gly + L-Glutamate in the periplasm. Glutathione hydralase (periplasmic) (EC 3.4.19.13), no gene assigned. Rhea 28807, 28808; KEGG R00494; MetaNetX MNXR100136.
- GTP + H2O -> 2-Amino-4-hydroxy-6-(erythro-1,2,3-trihydroxypropyl)dihydropteridine triphosphate + Formate + H+ in the cytosol. GTP cyclohydrolase I (EC 3.5.4.16), encoded by k141_24_25. Rhea 17473, 17474; KEGG R00424; MetaNetX MNXR100453.
- 2-Amino-4-hydroxy-6-(erythro-1,2,3-trihydroxypropyl)dihydropteridine triphosphate + H2O -> Dihydroneopterin monophosphate + H+ + Diphosphate in the cytosol. Dihydroneopterin triphosphate pyrophosphatase (EC 3.6.1.67), encoded by k141_23_22 or k141_6_2 or k141_9_19. Rhea 25302, 25303; KEGG R04638; MetaNetX MNXR97680.
- Dihydroneopterin monophosphate + H2O -> Dihydroneopterin + Phosphate in the cytosol. Dihydroneopterin monophosphate dephosphorylase (EC 3.6.1.-), encoded by k141_18_17 or k141_23_22 or k141_6_2 or k141_9_19. Rhea 25306, 25307; KEGG R04621; MetaNetX MNXR126238.
- Dihydroneopterin <-> 6-hydroxymethyl dihydropterin + Glycolaldehyde in the cytosol. Dihydroneopterin aldolase reversible (EC 4.1.2.25), encoded by k141_24_23. Rhea 10540, 10541; KEGG R03504; MetaNetX MNXR125603.
- 6-hydroxymethyl dihydropterin + ATP -> 6-hydroxymethyl-dihydropterin pyrophosphate + AMP + H+ in the cytosol. 6-hydroxymethyl-dihydropterin pyrophosphokinase (EC 2.7.6.3), encoded by k141_24_23 or k141_24_24. Rhea 11412, 11413; KEGG R03503; MetaNetX MNXR100694.
- ATP + GTP -> AMP + Guanosine 3'-diphosphate 5'-triphosphate + H+ in the cytosol. GTP diphosphokinase (EC 2.7.6.5), encoded by k141_21_36 or k141_21_66. Rhea 22088, 22089; KEGG R00429; MetaNetX MNXR100457.
- Guanosine 3'-diphosphate 5'-triphosphate + H2O -> GTP + Diphosphate in the cytosol. Guanosine 3'-diphosphate 5'-triphosphate 3'-diphosphatase (EC 3.1.7.2), encoded by k141_21_36. Rhea 33055, 33056; MetaNetX MNXR100094.
- Guanosine 3'-diphosphate 5'-triphosphate + H2O -> H+ + Phosphate + Guanosine 3',5'-bis(diphosphate) in the cytosol. Guanosine-5'-triphosphate,3'-diphosphate diphosphatase (EC 3.6.1.11, 3.6.1.40), encoded by k141_7_49 or k141_9_207. Rhea 13073, 13074; KEGG R03409; MetaNetX MNXR100099.
- 4-Methyl-5-(2-hydroxyethyl)-thiazole + ATP -> 4-Methyl-5-(2-phosphoethyl)-thiazole + ADP + H+ in the cytosol. Hydroxyethylthiazole kinase (EC 2.7.1.50), encoded by k141_21_184. Rhea 24212, 24213; KEGG R04448; MetaNetX MNXR100611.
- 4-Amino-5-hydroxymethyl-2-methylpyrimidine + ATP -> 4-Amino-2-methyl-5-phosphomethylpyrimidine + ADP + H+ in the cytosol. Hydroxymethylpyrimidine kinase (ATP) (EC 2.7.1.49), encoded by k141_21_186. MetaNetX MNXR143164.
- Lipoyl-AMP -> AMP + Lipoate (protein bound) in the cytosol. Lipoyl-adenylate protein ligase, encoded by k141_15_8. MetaNetX MNXR101080.
- ATP + L-Threonine -> ADP + H+ + L-Threonine O-3-phosphate in the cytosol. L threonine kinase (EC 2.7.1.177), encoded by k141_13_37. Rhea 33707, 33708; KEGG R06531; MetaNetX MNXR101251.
- H2O + NAD+ -> AMP + 2 H+ + NMN in the cytosol. NAD diphosphatase (EC 3.6.1.22, 3.6.1.9), encoded by k141_15_14 or k141_9_539. Rhea 11800, 11801; KEGG R00103; MetaNetX MNXR101861.
- ATP + H+ + NMN -> NAD+ + Diphosphate in the cytosol. Nicotinamide-nucleotide adenylyltransferase (EC 2.7.7.1, 2.7.7.18), encoded by k141_9_475. Rhea 21360, 21361; KEGG R00137; MetaNetX MNXR95841.
- ATP + NAD+ -> ADP + H+ + NADP+ in the cytosol. NAD kinase (EC 2.7.1.23), encoded by k141_9_499. Rhea 18629, 18630; KEGG R00104; MetaNetX MNXR101882.
- ATP + Deamino-NAD+ + Ammonium -> AMP + H+ + NAD+ + Diphosphate in the cytosol. NAD synthase (nh3) (EC 6.3.1.5, 6.3.5.1), encoded by k141_21_19. Rhea 21188, 21189; KEGG R00189; MetaNetX MNXR101897.
- H2O + Nicotinamide -> Nicotinate + Ammonium in the cytosol. Nicotinamidase (EC 3.5.1.19), encoded by k141_9_394. Rhea 14545, 14546; KEGG R01268; MetaNetX MNXR101977.
- ATP + H2O + Nicotinate + 5-Phospho-alpha-D-ribose 1-diphosphate -> ADP + Nicotinate D-ribonucleotide + Phosphate + Diphosphate in the cytosol. Nicotinic acid mononucleotide pyrophosphorylase (EC 6.3.4.21), encoded by k141_24_216. Rhea 36163, 36164; KEGG R01724; MetaNetX MNXR101909.
- O-Succinylbenzoyl-CoA -> CoA + 1,4-Dihydroxy-2-naphthoate in the cytosol. Naphthoate synthase (EC 4.1.3.36), no gene assigned. Rhea 15525, 15526; KEGG R04150; MetaNetX MNXR102012.
- Dihydroxyacetone phosphate + L-Glutamine + D-Ribulose 5-phosphate -> L-Glutamate + 3 H2O + H+ + Phosphate + Pyridoxal 5'-phosphate in the cytosol. PDBL_3, encoded by k141_28_3 and k141_28_4.
- Dihydroxyacetone phosphate + L-Glutamine + Alpha-D-Ribose 5-phosphate -> L-Glutamate + 3 H2O + H+ + Phosphate + Pyridoxal 5'-phosphate in the cytosol. PDBL_4, encoded by k141_28_3 and k141_28_4.
- ATP + Pyridoxine -> ADP + H+ + Pyridoxine 5'-phosphate in the cytosol. Pyridoxine kinase (EC 2.7.1.35), encoded by k141_9_154. Rhea 25108, 25109; KEGG R01909; MetaNetX MNXR103362.
- NAD+ + Pyridoxine 5'-phosphate -> H+ + NADH + Pyridoxal 5'-phosphate in the cytosol. Pyridoxine 5'-phosphate oxidase (anaerboic, no gene assigned. MetaNetX MNXR102437.
- S-Adenosyl-L-methionine + NADPH + L-Tyrosine -> P-Cresol + 5'-Deoxyadenosine + Dehydroglycine + H+ + L-Methionine + NADP+ in the cytosol. Tyrosine lyase (EC 4.1.99.19), encoded by k141_24_374. Rhea 26361, 26362; MetaNetX MNXR104993.
- 5'-Deoxyadenosine + H2O -> 5'-deoxyribose + Adenine in the cytosol. 5'-deoxyadenosine nuclosidase, no gene assigned. Rhea 29859, 29860; MetaNetX MNXR95069.
- Hydroxymethylbilane -> H2O + Uroporphyrinogen III in the cytosol. Uroporphyrinogen-III synthase (EC 4.2.1.75), no gene assigned. Rhea 18965, 18966; KEGG R03165; MetaNetX MNXR105139.
- 4 H+ + Uroporphyrinogen III -> 4 CO2 + Coproporphyrinogen III in the cytosol. Uroporphyrinogen decarboxylase (uroporphyrinogen III) (EC 4.1.1.37), no gene assigned. Rhea 19865, 19866; KEGG R03197; MetaNetX MNXR105140.
- Coproporphyrinogen III + 2 H+ + O2 -> 2 CO2 + 2 H2O + Protoporphyrinogen IX in the cytosol. Coproporphyrinogen oxidase (O2 required) (EC 1.3.3.3), encoded by k141_9_316. Rhea 18257, 18258; KEGG R03220; MetaNetX MNXR96880.
- 1.5 O2 + Protoporphyrinogen IX -> 3 H2O + Protoporphyrin in the cytosol. Protoporphyrinogen oxidase (aerobic) (EC 1.3.3.4), no gene assigned. MetaNetX MNXR103128.
- Fe2+ + Protoporphyrin -> 2 H+ + Protoheme in the cytosol. Ferrochelatase (EC 4.99.1.1), no gene assigned. Rhea 22584, 22585; KEGG R00310; MetaNetX MNXR99471.
- 2 S-Adenosyl-L-methionine + Coproporphyrinogen III -> 2 CO2 + 2 5'-Deoxyadenosine + 2 L-Methionine + Protoporphyrinogen IX in the cytosol. Oxygen Independent coproporphyrinogen-III oxidase (EC 1.3.98.3, 1.3.99.22), encoded by k141_9_316. Rhea 15425, 15426; KEGG R06895; MetaNetX MNXR96881.
- L-Aspartate + H+ -> Beta-Alanine + CO2 in the cytosol. Aspartate 1-decarboxylase (EC 4.1.1.11, 4.1.1.15), no gene assigned. Rhea 19497, 19498; KEGG R00489; MetaNetX MNXR96077.
- Beta-Alanine + ATP + (R)-Pantoate -> AMP + H+ + (R)-Pantothenate + Diphosphate in the cytosol. Pantothenate synthase (EC 6.3.2.1), encoded by k141_9_435. Rhea 10912, 10913; KEGG R02473; MetaNetX MNXR102345.
- ATP + (R)-Pantothenate -> D-4'-Phosphopantothenate + ADP + H+ in the cytosol. Pantothenate kinase (EC 2.7.1.33), encoded by k141_9_9. Rhea 16373, 16374; KEGG R03018; MetaNetX MNXR103050.
- D-4'-Phosphopantothenate + CTP + L-Cysteine -> N-((R)-4-Phosphopantothenoyl)-L-cysteine + CMP + H+ + Diphosphate in the cytosol. Phosphopantothenate-cysteine ligase (EC 6.3.2.5), encoded by k141_9_10. Rhea 19397, 19398; KEGG R04231; MetaNetX MNXR103119.
- N-((R)-4-Phosphopantothenoyl)-L-cysteine + H+ -> CO2 + Pantetheine 4'-phosphate in the cytosol. Phosphopantothenoylcysteine decarboxylase (EC 4.1.1.36), encoded by k141_9_10. Rhea 16793, 16794; KEGG R03269; MetaNetX MNXR103098.
- ATP + H+ + Pantetheine 4'-phosphate -> Dephospho-CoA + Diphosphate in the cytosol. Pantetheine-phosphate adenylyltransferase (EC 2.7.7.3), encoded by k141_24_222 or k141_9_235. Rhea 19801, 19802; KEGG R03035; MetaNetX MNXR95892.
- ATP + Dephospho-CoA -> ADP + CoA + H+ in the cytosol. Dephospho-CoA kinase (EC 2.7.1.24), encoded by k141_9_235. Rhea 18245, 18246; KEGG R00130; MetaNetX MNXR97762.
- 3-Methyl-2-oxobutanoate + H2O + 5,10-Methylenetetrahydrofolate -> 2-Dehydropantoate + 5,6,7,8-Tetrahydrofolate in the cytosol. 3-methyl-2-oxobutanoate hydroxymethyltransferase (EC 2.1.2.11), no gene assigned. Rhea 11824, 11825; KEGG R01226; MetaNetX MNXR101702.
- 2-Dehydropantoate + H+ + NADPH -> NADP+ + (R)-Pantoate in the cytosol. 2-dehydropantoate 2-reductase (EC 1.1.1.169), encoded by k141_13_74 or k141_13_75 or k141_9_35. Rhea 16233, 16234; KEGG R02472; MetaNetX MNXR97779.
- Dihydroxyacetone phosphate + Iminoaspartate -> 2 H2O + Phosphate + Quinolinate in the cytosol. Quinolinate synthase (EC 2.5.1.72), no gene assigned. Rhea 25888, 25889; KEGG R04292; MetaNetX MNXR103400.
- 2 H+ + 5-Phospho-alpha-D-ribose 1-diphosphate + Quinolinate -> CO2 + Nicotinate D-ribonucleotide + Diphosphate in the cytosol. Nicotinate-nucleotide diphosphorylase (carboxylating) (EC 2.4.2.19), no gene assigned. Rhea 12733, 12734; KEGG R03348; MetaNetX MNXR101980.
- 4-Hydroxy-L-threonine + ATP -> ADP + H+ + O-Phospho-4-hydroxy-L-threonine in the cytosol. 4-Hydroxy-L-threonine kinase (EC 2.7.1), no gene assigned. Rhea 28787, 28788; MetaNetX MNXR95023.
- H2O + O-Phospho-4-hydroxy-L-threonine -> 4-Hydroxy-L-threonine + Phosphate in the cytosol. 4-Hydroxy-L-threonine synthase (EC 4.2.3.1), encoded by k141_9_479. Rhea 30659, 30660; KEGG R05086; MetaNetX MNXR95024.